One subsystem of Path2Models BMID000000141247, a genome-scale metabolic model of Cupriavidus necator (strain ATCC 17699 / H16 / DSM 428 / Stanier 337): 15 reactions and 37 genes.
The model assigns no subsystems; reactions are grouped by the KEGG pathway of their KEGG reaction, so a group may be only a fragment of its pathway. Arrows are two-way because the pipeline did not curate directions.

1. R07671, EC 2.7.1.69
   ascorbate + Protein N(pi)-phospho-L-histidine ⇌ Protein histidine + L-ascorbate-6-phosphate  (intracellular)
   Genes: H16_A0324

2. D-glucarate hydro-lyase, EC 4.2.1.40
   H2O + 2-dehydro-3-deoxy-D-glucarate(2-) ⇌ D-glucarate  (intracellular)
   Genes: H16_B0127

3. D-Glucarate hydro-lyase, EC 4.2.1.40
   H2O + 5-dehydro-4-deoxy-D-glucarate(2-) ⇌ D-glucarate  (intracellular)
   Genes: H16_B0127 or MetaCyc_GJUJ_3838_MONOMER

4. D-Glucuronolactone:NAD+ oxidoreductase, EC 1.2.1.3
   3 H(+) + NADH(2-) + D-glucarate ⇌ D-glucurono-6,3-lactone + 2 H2O + NAD(+)  (intracellular)
   Genes: H16_A0232 or H16_A0745 or H16_A1495 or H16_A3345 or H16_B0421 or H16_B0737 or H16_B0833 or H16_B1534 or H16_B1735 or H16_B1751 or H16_B1835 or H16_B1879 or H16_B1960 or H16_B2444

5. L-Gulono-1,4-lactone:NADP+ 1-oxidoreductase, EC 1.1.1.20
   H(+) + D-glucurono-6,3-lactone + NADPH ⇌ NADP(+) + L-gulono-1,4-lactone  (intracellular)
   Genes: MetaCyc_GJUJ_5596_MONOMER

6. L-Gulono-1,4-lactone lactonohydrolase, EC 3.1.1.17, 3.1.1.25
   H2O + L-gulono-1,4-lactone ⇌ H(+) + L-gulonate  (intracellular)
   Genes: H16_A3012 or H16_B0345 or H16_B1441 or MetaCyc_GJUJ_4055_MONOMER or MetaCyc_GJUJ_5145_MONOMER or MetaCyc_GJUJ_2976_MONOMER

7. 2,5-dioxopentanoate:NADP+ 5-oxidoreductase, EC 1.2.1.-, 1.2.1.26, 1.2.1.3
   H2O + NADP(+) + 2,5-dioxopentanoate ⇌ 2 H(+) + 2-oxoglutarate + NADPH  (intracellular)
   Genes: H16_A0232 or H16_A0745 or H16_A1495 or H16_A3345 or H16_B0421 or H16_B0737 or H16_B0833 or H16_B1534 or H16_B1735 or H16_B1751 or H16_B1835 or H16_B1879 or H16_B1960 or H16_B2444 or MetaCyc_GJUJ_3841_MONOMER

8. UDP-glucose:NAD+ 6-oxidoreductase, EC 1.1.1.22
   H2O + UDP-D-glucose(2-) + 2 NAD(+) ⇌ 3 H(+) + 2 NADH(2-) + UDP-alpha-D-glucuronate(3-)  (intracellular)
   Genes: H16_A0802 or MetaCyc_GJUJ_801_MONOMER

9. L-galactose:NAD+ 1-oxidoreductase, EC 1.1.1.122, 1.1.1.316
   H(+) + NADH(2-) + L-galactono-1,4-lactone ⇌ L-galactopyranose + NAD(+)  (intracellular)
   Genes: H16_A1691

10. 5-Dehydro-4-deoxy-D-glucarate tartronate-semialdehyde-lyase, EC 4.1.2.20
   pyruvate + 2-hydroxy-3-oxopropanoate ⇌ 5-dehydro-4-deoxy-D-glucarate(2-)  (intracellular)
   Genes: MetaCyc_GJUJ_4886_MONOMER

11. galactarate hydro-lyase (5-dehydro-4-deoxy-D-glucarate-forming), EC 4.2.1.42
   H2O + 5-dehydro-4-deoxy-D-glucarate(2-) ⇌ D-galactarate  (intracellular)
   Genes: H16_B0965 or MetaCyc_GJUJ_4671_MONOMER or MetaCyc_GJUJ_1255_MONOMER or MetaCyc_GJUJ_1256_MONOMER

12. 5-Dehydro-4-deoxy-D-glucarate hydro-lyase (decarboxylating), EC 4.2.1.41
   H(+) + 5-dehydro-4-deoxy-D-glucarate(2-) ⇌ CO(2) + H2O + 2,5-dioxopentanoate  (intracellular)
   Genes: H16_B0131 or MetaCyc_GJUJ_3842_MONOMER

13. 2-Dehydro-3-deoxy-L-arabinonate hydro-lyase, EC 4.2.1.43
   H2O + 2,5-dioxopentanoate ⇌ 2-dehydro-3-deoxy-L-arabinonate  (intracellular)
   Genes: MetaCyc_GJUJ_3924_MONOMER

14. L-Arabinonate hydro-lyase, EC 4.2.1.25
   L-arabinonate ⇌ 2-dehydro-3-deoxy-L-arabinonate + H2O  (intracellular)
   Genes: MetaCyc_GJUJ_2951_MONOMER

15. L-Arabinono-1,4-lactone lactonohydrolase, EC 3.1.1.15
   H(+) + L-arabinonate ⇌ L-arabinono-1,4-lactone + H2O  (intracellular)

Genes: H16_A0802, MetaCyc_GJUJ_801_MONOMER, H16_A0232, H16_A0745, H16_A1495, H16_A3345, H16_B0421, H16_B0737, H16_B0833, H16_B1534, H16_B1735, H16_B1751, H16_B1835, H16_B1879, H16_B1960, H16_B2444, MetaCyc_GJUJ_3841_MONOMER, H16_A0324, H16_A1691, H16_B0127, MetaCyc_GJUJ_3838_MONOMER, H16_B0965, MetaCyc_GJUJ_4671_MONOMER, MetaCyc_GJUJ_1255_MONOMER, MetaCyc_GJUJ_1256_MONOMER, H16_B0131, MetaCyc_GJUJ_3842_MONOMER, H16_A3012, H16_B0345, H16_B1441, MetaCyc_GJUJ_4055_MONOMER, MetaCyc_GJUJ_5145_MONOMER, MetaCyc_GJUJ_2976_MONOMER, MetaCyc_GJUJ_4886_MONOMER, MetaCyc_GJUJ_3924_MONOMER, MetaCyc_GJUJ_2951_MONOMER, MetaCyc_GJUJ_5596_MONOMER

Subsystem: Ascorbate and aldarate metabolism